One subsystem of AGORA2 Enterococcus faecalis TX0309A, a genome-scale metabolic model of Enterococcus faecalis TX0309A, version 2.01: 3 reactions and 6 genes.

1. Trimetaphosphate hydrolase
   H2O + Trimetaphosphate <=> H+ + triphosphate(5-)  (cytosol)
   Genes: WP_002389647.1

2. triphosphoribosyl-dephospho-CoA synthase
   ATP + Dephospho-CoA + H+ <=> Adenine + 2-(5-triphosphoribosyl)-3-dephospho-CoA  (cytosol)
   Genes: WP_002399659.1 or HMPREF9506_RS13890 or HMPREF9506_RS15330 or WP_002356624.1

3. Peptide-methionine thioredoxin-disulfide S-oxidoreductase
   H2O + Peptide-L-methionine + Oxidized thioredoxin <=> Peptide-L-methionine (R)-S-oxide + Reduced thioredoxin  (cytosol)
   Genes: HMPREF9506_RS12345

Subsystem: Others